One subsystem of iCT646 (ModelSEED/ModelSEEDDatabase), a genome-scale metabolic model of an organism or community that the file does not name: 13 reactions and 11 genes.

reaction | equation | compartment | EC | gene rule | PMID
2-hydroxybutyrate cotransport with proton | 2-Hydroxybutyrate [extracellular] + H+ [extracellular] ⇌ H+ [cytoplasm] + 2-Hydroxybutyrate [cytoplasm] | several | - | - | -
2-Hydroxybutyrate:NAD+ oxidoreductase | 2-Hydroxybutyrate + NAD+ ⇌ H+ + 2-Oxobutanoate + NADH | cytoplasm | 1.1.1.27 | - | -
L-cysteinylglycine dipeptidase | H2O + Cys-Gly ⇌ Glycine + L-Cysteine | cytoplasm | - | CTRG_06046 | -
L-Cysteine hydrogensulfide lyase (pyruvate-forming) | H2O + L-Cysteine → Pyruvate + Ammonium + Hydrogen sulfide | cytoplasm | 4.4.1.1 | CTRG_03091 | -
cysteine synthase | Hydrogen sulfide + O-Acetyl-L-serine → H+ + Acetate + L-Cysteine | cytoplasm | 2.5.1.47 | CTRG_02772 or CTRG_04980 | -
cysteine oxidase | O2 + L-Cysteine → 2 H+ + 3-Sulfino-L-alanine | cytoplasm | 1.13.11.20 | CTRG_05906 | -
O-succinylhomoserine lyase (H2S) | Hydrogen sulfide + O-Succinyl-L-homoserine ⇌ H+ + L-Homocysteine + Succinate | cytoplasm | 2.5.1.48 | CTRG_04348 | -
sulfite reductase (NADPH2) | 3 H2O + 3 NADP+ + Hydrogen sulfide ⇌ 5 H+ + 3 NADPH + Sulfite | cytoplasm | 1.8.1.2 | CTRG_01925 | -
sulfate adenylyltransferase | H+ + ATP + Sulfate → Diphosphate + Adenosine 5'-phosphosulfate | cytoplasm | 2.7.7.4 | CTRG_03661 | -
adenylyl-sulfate kinase | ATP + Adenosine 5'-phosphosulfate → H+ + ADP + 3'-Phosphoadenylyl sulfate | cytoplasm | 2.7.1.25 | CTRG_05262 | -
phosphoadenylyl-sulfate reductase (thioredoxin) | 3'-Phosphoadenylyl sulfate + Reduced thioredoxin → 2 H+ + Adenosine 3',5'-bisphosphate + Sulfite + Oxidized thioredoxin | cytoplasm | 1.8.4.8 | CTRG_03759 | -
3',5'-bisphosphate nucleotidase | H2O + Adenosine 3',5'-bisphosphate → Phosphate + AMP | cytoplasm | 3.1.3.7 | CTRG_02963 | -
serine O-acetyltransferase | Acetyl-CoA + L-Serine ⇌ CoA + O-Acetyl-L-serine | cytoplasm | - | - | -

Genes: CTRG_05262, CTRG_02963, CTRG_03091, CTRG_05906, CTRG_02772, CTRG_04980, CTRG_06046, CTRG_03759, CTRG_03661, CTRG_04348, CTRG_01925

Subsystem: Cysteine Metabolism